Reactions with no subsystem in an organism or community that the file does not name (part 84 of 115)
Subsystem of modelKMX_Insulin (edkerk/pcSecYeastSpecies), a genome-scale metabolic model of an organism or community that the file does not name. It holds 17127 reactions and 738 genes.

15150. r_KLMA_30461_peptide_translation
   901 ATP + 1802 H2O + 901 GTP + 45 Val-tRNA(Val) + 33 Ile-tRNA(Ile) + 42 Leu-tRNA(Leu) + 4 Trp-tRNA(Trp) + 15 Met-tRNA(Met) + 9 Cys-tRNA(Cys) + 17 His-tRNA(His) + 21 Tyr-tRNA(Tyr) + 28 Ala-tRNA(Ala) + 21 Asn-tRNA(Asn) + 13 Gln-tRNA(Gln) + 25 Gly-tRNA(Gly) + 23 Lys-tRNA(Lys) + 19 Phe-tRNA(Phe) + 13 Pro-tRNA(Pro) + 28 Ser-tRNA(Ser) + 29 Thr-tRNA(Thr) + 20 Asp-tRNA(Asp) + 23 s_0428 + 22 s_0748 -> 1802 H+ + 901 ADP + 1802 phosphate + 901 GDP + 45 tRNA(Val), cytoplasmic + 33 tRNA(Ile), cytoplasmic + 42 tRNA(Leu), cytoplasmic + 4 tRNA(Trp), cytoplasmic + 15 tRNA(Met), cytoplasmic + 9 tRNA(Cys), cytoplasmic + 17 tRNA(His), cytoplasmic + 21 tRNA(Tyr), cytoplasmic + 28 tRNA(Ala), cytoplasmic + 21 tRNA(Asn), cytoplasmic + 13 tRNA(Gln), cytoplasmic + 25 tRNA(Gly), cytoplasmic + 23 tRNA(Lys), cytoplasmic + 19 tRNA(Phe), cytoplasmic + 13 tRNA(Pro), cytoplasmic + 28 tRNA(Ser), cytoplasmic + 29 tRNA(Thr), cytoplasmic + 20 tRNA(Asp), cytoplasmic + KLMA 30461 peptide + 23 s_1583 + 22 s_1591  (cytoplasm)

15151. r_KLMA_30468_peptide_translation
   903 ATP + 1806 H2O + 903 GTP + 30 Val-tRNA(Val) + 18 Ile-tRNA(Ile) + 58 Leu-tRNA(Leu) + 12 Trp-tRNA(Trp) + 10 Met-tRNA(Met) + 5 Cys-tRNA(Cys) + 9 His-tRNA(His) + 18 Tyr-tRNA(Tyr) + 42 Ala-tRNA(Ala) + 27 Asn-tRNA(Asn) + 16 Gln-tRNA(Gln) + 20 Gly-tRNA(Gly) + 31 Lys-tRNA(Lys) + 19 Phe-tRNA(Phe) + 26 Pro-tRNA(Pro) + 32 Ser-tRNA(Ser) + 27 Thr-tRNA(Thr) + 14 Asp-tRNA(Asp) + 23 s_0428 + 14 s_0748 -> 1806 H+ + 903 ADP + 1806 phosphate + 903 GDP + 30 tRNA(Val), cytoplasmic + 18 tRNA(Ile), cytoplasmic + 58 tRNA(Leu), cytoplasmic + 12 tRNA(Trp), cytoplasmic + 10 tRNA(Met), cytoplasmic + 5 tRNA(Cys), cytoplasmic + 9 tRNA(His), cytoplasmic + 18 tRNA(Tyr), cytoplasmic + 42 tRNA(Ala), cytoplasmic + 27 tRNA(Asn), cytoplasmic + 16 tRNA(Gln), cytoplasmic + 20 tRNA(Gly), cytoplasmic + 31 tRNA(Lys), cytoplasmic + 19 tRNA(Phe), cytoplasmic + 26 tRNA(Pro), cytoplasmic + 32 tRNA(Ser), cytoplasmic + 27 tRNA(Thr), cytoplasmic + 14 tRNA(Asp), cytoplasmic + KLMA 30468 peptide + 23 s_1583 + 14 s_1591  (cytoplasm)

15152. r_KLMA_30477_peptide_translation
   943 ATP + 1886 H2O + 943 GTP + 35 Val-tRNA(Val) + 39 Ile-tRNA(Ile) + 46 Leu-tRNA(Leu) + 3 Trp-tRNA(Trp) + 9 Met-tRNA(Met) + 4 Cys-tRNA(Cys) + 10 His-tRNA(His) + 12 Tyr-tRNA(Tyr) + 42 Ala-tRNA(Ala) + 35 Asn-tRNA(Asn) + 22 Gln-tRNA(Gln) + 31 Gly-tRNA(Gly) + 28 Lys-tRNA(Lys) + 15 Phe-tRNA(Phe) + 17 Pro-tRNA(Pro) + 39 Ser-tRNA(Ser) + 28 Thr-tRNA(Thr) + 20 Asp-tRNA(Asp) + 10 s_0428 + 26 s_0748 -> 1886 H+ + 943 ADP + 1886 phosphate + 943 GDP + 35 tRNA(Val), cytoplasmic + 39 tRNA(Ile), cytoplasmic + 46 tRNA(Leu), cytoplasmic + 3 tRNA(Trp), cytoplasmic + 9 tRNA(Met), cytoplasmic + 4 tRNA(Cys), cytoplasmic + 10 tRNA(His), cytoplasmic + 12 tRNA(Tyr), cytoplasmic + 42 tRNA(Ala), cytoplasmic + 35 tRNA(Asn), cytoplasmic + 22 tRNA(Gln), cytoplasmic + 31 tRNA(Gly), cytoplasmic + 28 tRNA(Lys), cytoplasmic + 15 tRNA(Phe), cytoplasmic + 17 tRNA(Pro), cytoplasmic + 39 tRNA(Ser), cytoplasmic + 28 tRNA(Thr), cytoplasmic + 20 tRNA(Asp), cytoplasmic + KLMA 30477 peptide + 10 s_1583 + 26 s_1591  (cytoplasm)

15153. r_KLMA_30480_peptide_translation
   895 ATP + 1790 H2O + 895 GTP + 35 Val-tRNA(Val) + 25 Ile-tRNA(Ile) + 49 Leu-tRNA(Leu) + 3 Trp-tRNA(Trp) + 6 Met-tRNA(Met) + 4 Cys-tRNA(Cys) + 6 His-tRNA(His) + 14 Tyr-tRNA(Tyr) + 35 Ala-tRNA(Ala) + 24 Asn-tRNA(Asn) + 12 Gln-tRNA(Gln) + 44 Gly-tRNA(Gly) + 39 Lys-tRNA(Lys) + 18 Phe-tRNA(Phe) + 21 Pro-tRNA(Pro) + 34 Ser-tRNA(Ser) + 20 Thr-tRNA(Thr) + 19 Asp-tRNA(Asp) + 15 s_0428 + 24 s_0748 -> 1790 H+ + 895 ADP + 1790 phosphate + 895 GDP + 35 tRNA(Val), cytoplasmic + 25 tRNA(Ile), cytoplasmic + 49 tRNA(Leu), cytoplasmic + 3 tRNA(Trp), cytoplasmic + 6 tRNA(Met), cytoplasmic + 4 tRNA(Cys), cytoplasmic + 6 tRNA(His), cytoplasmic + 14 tRNA(Tyr), cytoplasmic + 35 tRNA(Ala), cytoplasmic + 24 tRNA(Asn), cytoplasmic + 12 tRNA(Gln), cytoplasmic + 44 tRNA(Gly), cytoplasmic + 39 tRNA(Lys), cytoplasmic + 18 tRNA(Phe), cytoplasmic + 21 tRNA(Pro), cytoplasmic + 34 tRNA(Ser), cytoplasmic + 20 tRNA(Thr), cytoplasmic + 19 tRNA(Asp), cytoplasmic + KLMA 30480 peptide + 15 s_1583 + 24 s_1591  (cytoplasm)

15154. r_KLMA_30485_peptide_translation
   1205 ATP + 2410 H2O + 1205 GTP + 42 Val-tRNA(Val) + 46 Ile-tRNA(Ile) + 63 Leu-tRNA(Leu) + 14 Trp-tRNA(Trp) + 22 Met-tRNA(Met) + 10 Cys-tRNA(Cys) + 14 His-tRNA(His) + 30 Tyr-tRNA(Tyr) + 32 Ala-tRNA(Ala) + 26 Asn-tRNA(Asn) + 22 Gln-tRNA(Gln) + 22 Gly-tRNA(Gly) + 42 Lys-tRNA(Lys) + 39 Phe-tRNA(Phe) + 18 Pro-tRNA(Pro) + 36 Ser-tRNA(Ser) + 39 Thr-tRNA(Thr) + 36 Asp-tRNA(Asp) + 22 s_0428 + 27 s_0748 -> 2410 H+ + 1205 ADP + 2410 phosphate + 1205 GDP + 42 tRNA(Val), cytoplasmic + 46 tRNA(Ile), cytoplasmic + 63 tRNA(Leu), cytoplasmic + 14 tRNA(Trp), cytoplasmic + 22 tRNA(Met), cytoplasmic + 10 tRNA(Cys), cytoplasmic + 14 tRNA(His), cytoplasmic + 30 tRNA(Tyr), cytoplasmic + 32 tRNA(Ala), cytoplasmic + 26 tRNA(Asn), cytoplasmic + 22 tRNA(Gln), cytoplasmic + 22 tRNA(Gly), cytoplasmic + 42 tRNA(Lys), cytoplasmic + 39 tRNA(Phe), cytoplasmic + 18 tRNA(Pro), cytoplasmic + 36 tRNA(Ser), cytoplasmic + 39 tRNA(Thr), cytoplasmic + 36 tRNA(Asp), cytoplasmic + KLMA 30485 peptide + 22 s_1583 + 27 s_1591  (cytoplasm)

15155. r_KLMA_30491_peptide_translation
   1023 ATP + 2046 H2O + 1023 GTP + 38 Val-tRNA(Val) + 36 Ile-tRNA(Ile) + 42 Leu-tRNA(Leu) + 4 Trp-tRNA(Trp) + 7 Met-tRNA(Met) + Cys-tRNA(Cys) + 9 His-tRNA(His) + 21 Tyr-tRNA(Tyr) + 39 Ala-tRNA(Ala) + 26 Asn-tRNA(Asn) + 14 Gln-tRNA(Gln) + 26 Gly-tRNA(Gly) + 48 Lys-tRNA(Lys) + 27 Phe-tRNA(Phe) + 17 Pro-tRNA(Pro) + 41 Ser-tRNA(Ser) + 28 Thr-tRNA(Thr) + 39 Asp-tRNA(Asp) + 15 s_0428 + 33 s_0748 -> 2046 H+ + 1023 ADP + 2046 phosphate + 1023 GDP + 38 tRNA(Val), cytoplasmic + 36 tRNA(Ile), cytoplasmic + 42 tRNA(Leu), cytoplasmic + 4 tRNA(Trp), cytoplasmic + 7 tRNA(Met), cytoplasmic + tRNA(Cys), cytoplasmic + 9 tRNA(His), cytoplasmic + 21 tRNA(Tyr), cytoplasmic + 39 tRNA(Ala), cytoplasmic + 26 tRNA(Asn), cytoplasmic + 14 tRNA(Gln), cytoplasmic + 26 tRNA(Gly), cytoplasmic + 48 tRNA(Lys), cytoplasmic + 27 tRNA(Phe), cytoplasmic + 17 tRNA(Pro), cytoplasmic + 41 tRNA(Ser), cytoplasmic + 28 tRNA(Thr), cytoplasmic + 39 tRNA(Asp), cytoplasmic + KLMA 30491 peptide + 15 s_1583 + 33 s_1591  (cytoplasm)

15156. r_KLMA_30497_peptide_translation
   3627 ATP + 7254 H2O + 3627 GTP + 103 Val-tRNA(Val) + 158 Ile-tRNA(Ile) + 203 Leu-tRNA(Leu) + 42 Trp-tRNA(Trp) + 52 Met-tRNA(Met) + 24 Cys-tRNA(Cys) + 41 His-tRNA(His) + 70 Tyr-tRNA(Tyr) + 67 Ala-tRNA(Ala) + 110 Asn-tRNA(Asn) + 50 Gln-tRNA(Gln) + 71 Gly-tRNA(Gly) + 124 Lys-tRNA(Lys) + 120 Phe-tRNA(Phe) + 55 Pro-tRNA(Pro) + 177 Ser-tRNA(Ser) + 102 Thr-tRNA(Thr) + 91 Asp-tRNA(Asp) + 73 s_0428 + 80 s_0748 -> 7254 H+ + 3627 ADP + 7254 phosphate + 3627 GDP + 103 tRNA(Val), cytoplasmic + 158 tRNA(Ile), cytoplasmic + 203 tRNA(Leu), cytoplasmic + 42 tRNA(Trp), cytoplasmic + 52 tRNA(Met), cytoplasmic + 24 tRNA(Cys), cytoplasmic + 41 tRNA(His), cytoplasmic + 70 tRNA(Tyr), cytoplasmic + 67 tRNA(Ala), cytoplasmic + 110 tRNA(Asn), cytoplasmic + 50 tRNA(Gln), cytoplasmic + 71 tRNA(Gly), cytoplasmic + 124 tRNA(Lys), cytoplasmic + 120 tRNA(Phe), cytoplasmic + 55 tRNA(Pro), cytoplasmic + 177 tRNA(Ser), cytoplasmic + 102 tRNA(Thr), cytoplasmic + 91 tRNA(Asp), cytoplasmic + KLMA 30497 peptide + 73 s_1583 + 80 s_1591  (cytoplasm)

15157. r_KLMA_30504_peptide_translation
   607 ATP + 1214 H2O + 607 GTP + 27 Val-tRNA(Val) + 15 Ile-tRNA(Ile) + 38 Leu-tRNA(Leu) + 3 Trp-tRNA(Trp) + 6 Met-tRNA(Met) + 6 Cys-tRNA(Cys) + 5 His-tRNA(His) + 12 Tyr-tRNA(Tyr) + 14 Ala-tRNA(Ala) + 12 Asn-tRNA(Asn) + 9 Gln-tRNA(Gln) + 18 Gly-tRNA(Gly) + 23 Lys-tRNA(Lys) + 17 Phe-tRNA(Phe) + 12 Pro-tRNA(Pro) + 20 Ser-tRNA(Ser) + 16 Thr-tRNA(Thr) + 26 Asp-tRNA(Asp) + 10 s_0428 + 14 s_0748 -> 1214 H+ + 607 ADP + 1214 phosphate + 607 GDP + 27 tRNA(Val), cytoplasmic + 15 tRNA(Ile), cytoplasmic + 38 tRNA(Leu), cytoplasmic + 3 tRNA(Trp), cytoplasmic + 6 tRNA(Met), cytoplasmic + 6 tRNA(Cys), cytoplasmic + 5 tRNA(His), cytoplasmic + 12 tRNA(Tyr), cytoplasmic + 14 tRNA(Ala), cytoplasmic + 12 tRNA(Asn), cytoplasmic + 9 tRNA(Gln), cytoplasmic + 18 tRNA(Gly), cytoplasmic + 23 tRNA(Lys), cytoplasmic + 17 tRNA(Phe), cytoplasmic + 12 tRNA(Pro), cytoplasmic + 20 tRNA(Ser), cytoplasmic + 16 tRNA(Thr), cytoplasmic + 26 tRNA(Asp), cytoplasmic + KLMA 30504 peptide + 10 s_1583 + 14 s_1591  (cytoplasm)

15158. r_KLMA_30505_peptide_translation
   1091 ATP + 2182 H2O + 1091 GTP + 32 Val-tRNA(Val) + 31 Ile-tRNA(Ile) + 39 Leu-tRNA(Leu) + 12 Trp-tRNA(Trp) + 9 Met-tRNA(Met) + 16 Cys-tRNA(Cys) + 18 His-tRNA(His) + 21 Tyr-tRNA(Tyr) + 39 Ala-tRNA(Ala) + 28 Asn-tRNA(Asn) + 9 Gln-tRNA(Gln) + 33 Gly-tRNA(Gly) + 29 Lys-tRNA(Lys) + 16 Phe-tRNA(Phe) + 25 Pro-tRNA(Pro) + 47 Ser-tRNA(Ser) + 48 Thr-tRNA(Thr) + 40 Asp-tRNA(Asp) + 25 s_0428 + 28 s_0748 -> 2182 H+ + 1091 ADP + 2182 phosphate + 1091 GDP + 32 tRNA(Val), cytoplasmic + 31 tRNA(Ile), cytoplasmic + 39 tRNA(Leu), cytoplasmic + 12 tRNA(Trp), cytoplasmic + 9 tRNA(Met), cytoplasmic + 16 tRNA(Cys), cytoplasmic + 18 tRNA(His), cytoplasmic + 21 tRNA(Tyr), cytoplasmic + 39 tRNA(Ala), cytoplasmic + 28 tRNA(Asn), cytoplasmic + 9 tRNA(Gln), cytoplasmic + 33 tRNA(Gly), cytoplasmic + 29 tRNA(Lys), cytoplasmic + 16 tRNA(Phe), cytoplasmic + 25 tRNA(Pro), cytoplasmic + 47 tRNA(Ser), cytoplasmic + 48 tRNA(Thr), cytoplasmic + 40 tRNA(Asp), cytoplasmic + KLMA 30505 peptide + 25 s_1583 + 28 s_1591  (cytoplasm)

15159. r_KLMA_30509_peptide_translation
   1109 ATP + 2218 H2O + 1109 GTP + 47 Val-tRNA(Val) + 35 Ile-tRNA(Ile) + 55 Leu-tRNA(Leu) + 14 Trp-tRNA(Trp) + 14 Met-tRNA(Met) + 17 Cys-tRNA(Cys) + 9 His-tRNA(His) + 19 Tyr-tRNA(Tyr) + 50 Ala-tRNA(Ala) + 25 Asn-tRNA(Asn) + 8 Gln-tRNA(Gln) + 45 Gly-tRNA(Gly) + 22 Lys-tRNA(Lys) + 43 Phe-tRNA(Phe) + 17 Pro-tRNA(Pro) + 55 Ser-tRNA(Ser) + 34 Thr-tRNA(Thr) + 12 Asp-tRNA(Asp) + 12 s_0428 + 21 s_0748 -> 2218 H+ + 1109 ADP + 2218 phosphate + 1109 GDP + 47 tRNA(Val), cytoplasmic + 35 tRNA(Ile), cytoplasmic + 55 tRNA(Leu), cytoplasmic + 14 tRNA(Trp), cytoplasmic + 14 tRNA(Met), cytoplasmic + 17 tRNA(Cys), cytoplasmic + 9 tRNA(His), cytoplasmic + 19 tRNA(Tyr), cytoplasmic + 50 tRNA(Ala), cytoplasmic + 25 tRNA(Asn), cytoplasmic + 8 tRNA(Gln), cytoplasmic + 45 tRNA(Gly), cytoplasmic + 22 tRNA(Lys), cytoplasmic + 43 tRNA(Phe), cytoplasmic + 17 tRNA(Pro), cytoplasmic + 55 tRNA(Ser), cytoplasmic + 34 tRNA(Thr), cytoplasmic + 12 tRNA(Asp), cytoplasmic + KLMA 30509 peptide + 12 s_1583 + 21 s_1591  (cytoplasm)

15160. r_KLMA_30523_peptide_translation
   377 ATP + 754 H2O + 377 GTP + 11 Val-tRNA(Val) + 16 Ile-tRNA(Ile) + 15 Leu-tRNA(Leu) + 2 Trp-tRNA(Trp) + 4 Met-tRNA(Met) + 2 Cys-tRNA(Cys) + 3 His-tRNA(His) + 9 Tyr-tRNA(Tyr) + 8 Ala-tRNA(Ala) + 9 Asn-tRNA(Asn) + 7 Gln-tRNA(Gln) + 13 Gly-tRNA(Gly) + 11 Lys-tRNA(Lys) + 7 Phe-tRNA(Phe) + 17 Pro-tRNA(Pro) + 9 Ser-tRNA(Ser) + 14 Thr-tRNA(Thr) + 13 Asp-tRNA(Asp) + 7 s_0428 + 11 s_0748 -> 754 H+ + 377 ADP + 754 phosphate + 377 GDP + 11 tRNA(Val), cytoplasmic + 16 tRNA(Ile), cytoplasmic + 15 tRNA(Leu), cytoplasmic + 2 tRNA(Trp), cytoplasmic + 4 tRNA(Met), cytoplasmic + 2 tRNA(Cys), cytoplasmic + 3 tRNA(His), cytoplasmic + 9 tRNA(Tyr), cytoplasmic + 8 tRNA(Ala), cytoplasmic + 9 tRNA(Asn), cytoplasmic + 7 tRNA(Gln), cytoplasmic + 13 tRNA(Gly), cytoplasmic + 11 tRNA(Lys), cytoplasmic + 7 tRNA(Phe), cytoplasmic + 17 tRNA(Pro), cytoplasmic + 9 tRNA(Ser), cytoplasmic + 14 tRNA(Thr), cytoplasmic + 13 tRNA(Asp), cytoplasmic + KLMA 30523 peptide + 7 s_1583 + 11 s_1591  (cytoplasm)

15161. r_KLMA_30526_peptide_translation
   657 ATP + 1314 H2O + 657 GTP + 20 Val-tRNA(Val) + 30 Ile-tRNA(Ile) + 38 Leu-tRNA(Leu) + 2 Trp-tRNA(Trp) + 6 Met-tRNA(Met) + 9 Cys-tRNA(Cys) + 4 His-tRNA(His) + 4 Tyr-tRNA(Tyr) + 17 Ala-tRNA(Ala) + 7 Asn-tRNA(Asn) + 7 Gln-tRNA(Gln) + 24 Gly-tRNA(Gly) + 24 Lys-tRNA(Lys) + 8 Phe-tRNA(Phe) + 14 Pro-tRNA(Pro) + 24 Ser-tRNA(Ser) + 19 Thr-tRNA(Thr) + 23 Asp-tRNA(Asp) + 20 s_0428 + 28 s_0748 -> 1314 H+ + 657 ADP + 1314 phosphate + 657 GDP + 20 tRNA(Val), cytoplasmic + 30 tRNA(Ile), cytoplasmic + 38 tRNA(Leu), cytoplasmic + 2 tRNA(Trp), cytoplasmic + 6 tRNA(Met), cytoplasmic + 9 tRNA(Cys), cytoplasmic + 4 tRNA(His), cytoplasmic + 4 tRNA(Tyr), cytoplasmic + 17 tRNA(Ala), cytoplasmic + 7 tRNA(Asn), cytoplasmic + 7 tRNA(Gln), cytoplasmic + 24 tRNA(Gly), cytoplasmic + 24 tRNA(Lys), cytoplasmic + 8 tRNA(Phe), cytoplasmic + 14 tRNA(Pro), cytoplasmic + 24 tRNA(Ser), cytoplasmic + 19 tRNA(Thr), cytoplasmic + 23 tRNA(Asp), cytoplasmic + KLMA 30526 peptide + 20 s_1583 + 28 s_1591  (cytoplasm)

15162. r_KLMA_30527_peptide_translation
   1413 ATP + 2826 H2O + 1413 GTP + 53 Val-tRNA(Val) + 48 Ile-tRNA(Ile) + 60 Leu-tRNA(Leu) + 9 Trp-tRNA(Trp) + 13 Met-tRNA(Met) + 10 Cys-tRNA(Cys) + 11 His-tRNA(His) + 19 Tyr-tRNA(Tyr) + 63 Ala-tRNA(Ala) + 40 Asn-tRNA(Asn) + 22 Gln-tRNA(Gln) + 61 Gly-tRNA(Gly) + 49 Lys-tRNA(Lys) + 18 Phe-tRNA(Phe) + 34 Pro-tRNA(Pro) + 58 Ser-tRNA(Ser) + 38 Thr-tRNA(Thr) + 34 Asp-tRNA(Asp) + 22 s_0428 + 44 s_0748 -> 2826 H+ + 1413 ADP + 2826 phosphate + 1413 GDP + 53 tRNA(Val), cytoplasmic + 48 tRNA(Ile), cytoplasmic + 60 tRNA(Leu), cytoplasmic + 9 tRNA(Trp), cytoplasmic + 13 tRNA(Met), cytoplasmic + 10 tRNA(Cys), cytoplasmic + 11 tRNA(His), cytoplasmic + 19 tRNA(Tyr), cytoplasmic + 63 tRNA(Ala), cytoplasmic + 40 tRNA(Asn), cytoplasmic + 22 tRNA(Gln), cytoplasmic + 61 tRNA(Gly), cytoplasmic + 49 tRNA(Lys), cytoplasmic + 18 tRNA(Phe), cytoplasmic + 34 tRNA(Pro), cytoplasmic + 58 tRNA(Ser), cytoplasmic + 38 tRNA(Thr), cytoplasmic + 34 tRNA(Asp), cytoplasmic + KLMA 30527 peptide + 22 s_1583 + 44 s_1591  (cytoplasm)

15163. r_KLMA_30530_peptide_translation
   1145 ATP + 2290 H2O + 1145 GTP + 38 Val-tRNA(Val) + 30 Ile-tRNA(Ile) + 51 Leu-tRNA(Leu) + 5 Trp-tRNA(Trp) + 17 Met-tRNA(Met) + 6 Cys-tRNA(Cys) + 22 His-tRNA(His) + 17 Tyr-tRNA(Tyr) + 64 Ala-tRNA(Ala) + 27 Asn-tRNA(Asn) + 19 Gln-tRNA(Gln) + 40 Gly-tRNA(Gly) + 34 Lys-tRNA(Lys) + 18 Phe-tRNA(Phe) + 26 Pro-tRNA(Pro) + 45 Ser-tRNA(Ser) + 24 Thr-tRNA(Thr) + 30 Asp-tRNA(Asp) + 26 s_0428 + 33 s_0748 -> 2290 H+ + 1145 ADP + 2290 phosphate + 1145 GDP + 38 tRNA(Val), cytoplasmic + 30 tRNA(Ile), cytoplasmic + 51 tRNA(Leu), cytoplasmic + 5 tRNA(Trp), cytoplasmic + 17 tRNA(Met), cytoplasmic + 6 tRNA(Cys), cytoplasmic + 22 tRNA(His), cytoplasmic + 17 tRNA(Tyr), cytoplasmic + 64 tRNA(Ala), cytoplasmic + 27 tRNA(Asn), cytoplasmic + 19 tRNA(Gln), cytoplasmic + 40 tRNA(Gly), cytoplasmic + 34 tRNA(Lys), cytoplasmic + 18 tRNA(Phe), cytoplasmic + 26 tRNA(Pro), cytoplasmic + 45 tRNA(Ser), cytoplasmic + 24 tRNA(Thr), cytoplasmic + 30 tRNA(Asp), cytoplasmic + KLMA 30530 peptide + 26 s_1583 + 33 s_1591  (cytoplasm)

15164. r_KLMA_30539_peptide_translation
   1293 ATP + 2586 H2O + 1293 GTP + 47 Val-tRNA(Val) + 35 Ile-tRNA(Ile) + 85 Leu-tRNA(Leu) + 15 Trp-tRNA(Trp) + 15 Met-tRNA(Met) + 5 Cys-tRNA(Cys) + 16 His-tRNA(His) + 28 Tyr-tRNA(Tyr) + 31 Ala-tRNA(Ala) + 37 Asn-tRNA(Asn) + 23 Gln-tRNA(Gln) + 25 Gly-tRNA(Gly) + 32 Lys-tRNA(Lys) + 51 Phe-tRNA(Phe) + 18 Pro-tRNA(Pro) + 67 Ser-tRNA(Ser) + 23 Thr-tRNA(Thr) + 31 Asp-tRNA(Asp) + 26 s_0428 + 36 s_0748 -> 2586 H+ + 1293 ADP + 2586 phosphate + 1293 GDP + 47 tRNA(Val), cytoplasmic + 35 tRNA(Ile), cytoplasmic + 85 tRNA(Leu), cytoplasmic + 15 tRNA(Trp), cytoplasmic + 15 tRNA(Met), cytoplasmic + 5 tRNA(Cys), cytoplasmic + 16 tRNA(His), cytoplasmic + 28 tRNA(Tyr), cytoplasmic + 31 tRNA(Ala), cytoplasmic + 37 tRNA(Asn), cytoplasmic + 23 tRNA(Gln), cytoplasmic + 25 tRNA(Gly), cytoplasmic + 32 tRNA(Lys), cytoplasmic + 51 tRNA(Phe), cytoplasmic + 18 tRNA(Pro), cytoplasmic + 67 tRNA(Ser), cytoplasmic + 23 tRNA(Thr), cytoplasmic + 31 tRNA(Asp), cytoplasmic + KLMA 30539 peptide + 26 s_1583 + 36 s_1591  (cytoplasm)

15165. r_KLMA_30545_peptide_translation
   773 ATP + 1546 H2O + 773 GTP + 26 Val-tRNA(Val) + 27 Ile-tRNA(Ile) + 44 Leu-tRNA(Leu) + 10 Met-tRNA(Met) + 9 Cys-tRNA(Cys) + 7 His-tRNA(His) + 14 Tyr-tRNA(Tyr) + 18 Ala-tRNA(Ala) + 33 Asn-tRNA(Asn) + 20 Gln-tRNA(Gln) + 27 Gly-tRNA(Gly) + 27 Lys-tRNA(Lys) + 16 Phe-tRNA(Phe) + 13 Pro-tRNA(Pro) + 23 Ser-tRNA(Ser) + 20 Thr-tRNA(Thr) + 19 Asp-tRNA(Asp) + 11 s_0428 + 22 s_0748 -> 1546 H+ + 773 ADP + 1546 phosphate + 773 GDP + 26 tRNA(Val), cytoplasmic + 27 tRNA(Ile), cytoplasmic + 44 tRNA(Leu), cytoplasmic + 10 tRNA(Met), cytoplasmic + 9 tRNA(Cys), cytoplasmic + 7 tRNA(His), cytoplasmic + 14 tRNA(Tyr), cytoplasmic + 18 tRNA(Ala), cytoplasmic + 33 tRNA(Asn), cytoplasmic + 20 tRNA(Gln), cytoplasmic + 27 tRNA(Gly), cytoplasmic + 27 tRNA(Lys), cytoplasmic + 16 tRNA(Phe), cytoplasmic + 13 tRNA(Pro), cytoplasmic + 23 tRNA(Ser), cytoplasmic + 20 tRNA(Thr), cytoplasmic + 19 tRNA(Asp), cytoplasmic + KLMA 30545 peptide + 11 s_1583 + 22 s_1591  (cytoplasm)

15166. r_KLMA_30556_peptide_translation
   1137 ATP + 2274 H2O + 1137 GTP + 34 Val-tRNA(Val) + 38 Ile-tRNA(Ile) + 56 Leu-tRNA(Leu) + 10 Trp-tRNA(Trp) + 14 Met-tRNA(Met) + 8 Cys-tRNA(Cys) + 18 His-tRNA(His) + 20 Tyr-tRNA(Tyr) + 27 Ala-tRNA(Ala) + 37 Asn-tRNA(Asn) + 21 Gln-tRNA(Gln) + 35 Gly-tRNA(Gly) + 44 Lys-tRNA(Lys) + 29 Phe-tRNA(Phe) + 27 Pro-tRNA(Pro) + 33 Ser-tRNA(Ser) + 25 Thr-tRNA(Thr) + 33 Asp-tRNA(Asp) + 21 s_0428 + 38 s_0748 -> 2274 H+ + 1137 ADP + 2274 phosphate + 1137 GDP + 34 tRNA(Val), cytoplasmic + 38 tRNA(Ile), cytoplasmic + 56 tRNA(Leu), cytoplasmic + 10 tRNA(Trp), cytoplasmic + 14 tRNA(Met), cytoplasmic + 8 tRNA(Cys), cytoplasmic + 18 tRNA(His), cytoplasmic + 20 tRNA(Tyr), cytoplasmic + 27 tRNA(Ala), cytoplasmic + 37 tRNA(Asn), cytoplasmic + 21 tRNA(Gln), cytoplasmic + 35 tRNA(Gly), cytoplasmic + 44 tRNA(Lys), cytoplasmic + 29 tRNA(Phe), cytoplasmic + 27 tRNA(Pro), cytoplasmic + 33 tRNA(Ser), cytoplasmic + 25 tRNA(Thr), cytoplasmic + 33 tRNA(Asp), cytoplasmic + KLMA 30556 peptide + 21 s_1583 + 38 s_1591  (cytoplasm)

15167. r_KLMA_30557_peptide_translation
   729 ATP + 1458 H2O + 729 GTP + 23 Val-tRNA(Val) + 25 Ile-tRNA(Ile) + 29 Leu-tRNA(Leu) + 6 Trp-tRNA(Trp) + 10 Met-tRNA(Met) + 13 Cys-tRNA(Cys) + 9 His-tRNA(His) + 17 Tyr-tRNA(Tyr) + 10 Ala-tRNA(Ala) + 18 Asn-tRNA(Asn) + 14 Gln-tRNA(Gln) + 12 Gly-tRNA(Gly) + 29 Lys-tRNA(Lys) + 24 Phe-tRNA(Phe) + 12 Pro-tRNA(Pro) + 26 Ser-tRNA(Ser) + 22 Thr-tRNA(Thr) + 27 Asp-tRNA(Asp) + 10 s_0428 + 28 s_0748 -> 1458 H+ + 729 ADP + 1458 phosphate + 729 GDP + 23 tRNA(Val), cytoplasmic + 25 tRNA(Ile), cytoplasmic + 29 tRNA(Leu), cytoplasmic + 6 tRNA(Trp), cytoplasmic + 10 tRNA(Met), cytoplasmic + 13 tRNA(Cys), cytoplasmic + 9 tRNA(His), cytoplasmic + 17 tRNA(Tyr), cytoplasmic + 10 tRNA(Ala), cytoplasmic + 18 tRNA(Asn), cytoplasmic + 14 tRNA(Gln), cytoplasmic + 12 tRNA(Gly), cytoplasmic + 29 tRNA(Lys), cytoplasmic + 24 tRNA(Phe), cytoplasmic + 12 tRNA(Pro), cytoplasmic + 26 tRNA(Ser), cytoplasmic + 22 tRNA(Thr), cytoplasmic + 27 tRNA(Asp), cytoplasmic + KLMA 30557 peptide + 10 s_1583 + 28 s_1591  (cytoplasm)

15168. r_KLMA_30562_peptide_translation
   595 ATP + 1190 H2O + 595 GTP + 26 Val-tRNA(Val) + 13 Ile-tRNA(Ile) + 34 Leu-tRNA(Leu) + 8 Trp-tRNA(Trp) + 5 Met-tRNA(Met) + Cys-tRNA(Cys) + 12 His-tRNA(His) + 9 Tyr-tRNA(Tyr) + 7 Ala-tRNA(Ala) + 11 Asn-tRNA(Asn) + 10 Gln-tRNA(Gln) + 17 Gly-tRNA(Gly) + 27 Lys-tRNA(Lys) + 12 Phe-tRNA(Phe) + 19 Pro-tRNA(Pro) + 18 Ser-tRNA(Ser) + 18 Thr-tRNA(Thr) + 16 Asp-tRNA(Asp) + 5 s_0428 + 29 s_0748 -> 1190 H+ + 595 ADP + 1190 phosphate + 595 GDP + 26 tRNA(Val), cytoplasmic + 13 tRNA(Ile), cytoplasmic + 34 tRNA(Leu), cytoplasmic + 8 tRNA(Trp), cytoplasmic + 5 tRNA(Met), cytoplasmic + tRNA(Cys), cytoplasmic + 12 tRNA(His), cytoplasmic + 9 tRNA(Tyr), cytoplasmic + 7 tRNA(Ala), cytoplasmic + 11 tRNA(Asn), cytoplasmic + 10 tRNA(Gln), cytoplasmic + 17 tRNA(Gly), cytoplasmic + 27 tRNA(Lys), cytoplasmic + 12 tRNA(Phe), cytoplasmic + 19 tRNA(Pro), cytoplasmic + 18 tRNA(Ser), cytoplasmic + 18 tRNA(Thr), cytoplasmic + 16 tRNA(Asp), cytoplasmic + KLMA 30562 peptide + 5 s_1583 + 29 s_1591  (cytoplasm)

15169. r_KLMA_30577_peptide_translation
   679 ATP + 1358 H2O + 679 GTP + 24 Val-tRNA(Val) + 20 Ile-tRNA(Ile) + 30 Leu-tRNA(Leu) + 5 Trp-tRNA(Trp) + 5 Met-tRNA(Met) + 6 Cys-tRNA(Cys) + 11 His-tRNA(His) + 14 Tyr-tRNA(Tyr) + 21 Ala-tRNA(Ala) + 21 Asn-tRNA(Asn) + 13 Gln-tRNA(Gln) + 14 Gly-tRNA(Gly) + 21 Lys-tRNA(Lys) + 14 Phe-tRNA(Phe) + 21 Pro-tRNA(Pro) + 16 Ser-tRNA(Ser) + 17 Thr-tRNA(Thr) + 22 Asp-tRNA(Asp) + 19 s_0428 + 25 s_0748 -> 1358 H+ + 679 ADP + 1358 phosphate + 679 GDP + 24 tRNA(Val), cytoplasmic + 20 tRNA(Ile), cytoplasmic + 30 tRNA(Leu), cytoplasmic + 5 tRNA(Trp), cytoplasmic + 5 tRNA(Met), cytoplasmic + 6 tRNA(Cys), cytoplasmic + 11 tRNA(His), cytoplasmic + 14 tRNA(Tyr), cytoplasmic + 21 tRNA(Ala), cytoplasmic + 21 tRNA(Asn), cytoplasmic + 13 tRNA(Gln), cytoplasmic + 14 tRNA(Gly), cytoplasmic + 21 tRNA(Lys), cytoplasmic + 14 tRNA(Phe), cytoplasmic + 21 tRNA(Pro), cytoplasmic + 16 tRNA(Ser), cytoplasmic + 17 tRNA(Thr), cytoplasmic + 22 tRNA(Asp), cytoplasmic + KLMA 30577 peptide + 19 s_1583 + 25 s_1591  (cytoplasm)

15170. r_KLMA_30583_peptide_translation
   1203 ATP + 2406 H2O + 1203 GTP + 47 Val-tRNA(Val) + 53 Ile-tRNA(Ile) + 70 Leu-tRNA(Leu) + 5 Trp-tRNA(Trp) + 17 Met-tRNA(Met) + 9 Cys-tRNA(Cys) + 9 His-tRNA(His) + 24 Tyr-tRNA(Tyr) + 52 Ala-tRNA(Ala) + 18 Asn-tRNA(Asn) + 17 Gln-tRNA(Gln) + 39 Gly-tRNA(Gly) + 34 Lys-tRNA(Lys) + 27 Phe-tRNA(Phe) + 24 Pro-tRNA(Pro) + 49 Ser-tRNA(Ser) + 28 Thr-tRNA(Thr) + 28 Asp-tRNA(Asp) + 22 s_0428 + 29 s_0748 -> 2406 H+ + 1203 ADP + 2406 phosphate + 1203 GDP + 47 tRNA(Val), cytoplasmic + 53 tRNA(Ile), cytoplasmic + 70 tRNA(Leu), cytoplasmic + 5 tRNA(Trp), cytoplasmic + 17 tRNA(Met), cytoplasmic + 9 tRNA(Cys), cytoplasmic + 9 tRNA(His), cytoplasmic + 24 tRNA(Tyr), cytoplasmic + 52 tRNA(Ala), cytoplasmic + 18 tRNA(Asn), cytoplasmic + 17 tRNA(Gln), cytoplasmic + 39 tRNA(Gly), cytoplasmic + 34 tRNA(Lys), cytoplasmic + 27 tRNA(Phe), cytoplasmic + 24 tRNA(Pro), cytoplasmic + 49 tRNA(Ser), cytoplasmic + 28 tRNA(Thr), cytoplasmic + 28 tRNA(Asp), cytoplasmic + KLMA 30583 peptide + 22 s_1583 + 29 s_1591  (cytoplasm)

15171. r_KLMA_30588_peptide_translation
   1075 ATP + 2150 H2O + 1075 GTP + 31 Val-tRNA(Val) + 30 Ile-tRNA(Ile) + 72 Leu-tRNA(Leu) + 9 Trp-tRNA(Trp) + 13 Met-tRNA(Met) + 17 Cys-tRNA(Cys) + 17 His-tRNA(His) + 22 Tyr-tRNA(Tyr) + 24 Ala-tRNA(Ala) + 31 Asn-tRNA(Asn) + 13 Gln-tRNA(Gln) + 22 Gly-tRNA(Gly) + 33 Lys-tRNA(Lys) + 24 Phe-tRNA(Phe) + 29 Pro-tRNA(Pro) + 45 Ser-tRNA(Ser) + 29 Thr-tRNA(Thr) + 35 Asp-tRNA(Asp) + 15 s_0428 + 26 s_0748 -> 2150 H+ + 1075 ADP + 2150 phosphate + 1075 GDP + 31 tRNA(Val), cytoplasmic + 30 tRNA(Ile), cytoplasmic + 72 tRNA(Leu), cytoplasmic + 9 tRNA(Trp), cytoplasmic + 13 tRNA(Met), cytoplasmic + 17 tRNA(Cys), cytoplasmic + 17 tRNA(His), cytoplasmic + 22 tRNA(Tyr), cytoplasmic + 24 tRNA(Ala), cytoplasmic + 31 tRNA(Asn), cytoplasmic + 13 tRNA(Gln), cytoplasmic + 22 tRNA(Gly), cytoplasmic + 33 tRNA(Lys), cytoplasmic + 24 tRNA(Phe), cytoplasmic + 29 tRNA(Pro), cytoplasmic + 45 tRNA(Ser), cytoplasmic + 29 tRNA(Thr), cytoplasmic + 35 tRNA(Asp), cytoplasmic + KLMA 30588 peptide + 15 s_1583 + 26 s_1591  (cytoplasm)

15172. r_KLMA_30595_peptide_translation
   1325 ATP + 2650 H2O + 1325 GTP + 43 Val-tRNA(Val) + 43 Ile-tRNA(Ile) + 78 Leu-tRNA(Leu) + 8 Trp-tRNA(Trp) + 12 Met-tRNA(Met) + 14 Cys-tRNA(Cys) + 8 His-tRNA(His) + 25 Tyr-tRNA(Tyr) + 27 Ala-tRNA(Ala) + 36 Asn-tRNA(Asn) + 21 Gln-tRNA(Gln) + 29 Gly-tRNA(Gly) + 46 Lys-tRNA(Lys) + 37 Phe-tRNA(Phe) + 30 Pro-tRNA(Pro) + 50 Ser-tRNA(Ser) + 41 Thr-tRNA(Thr) + 51 Asp-tRNA(Asp) + 27 s_0428 + 36 s_0748 -> 2650 H+ + 1325 ADP + 2650 phosphate + 1325 GDP + 43 tRNA(Val), cytoplasmic + 43 tRNA(Ile), cytoplasmic + 78 tRNA(Leu), cytoplasmic + 8 tRNA(Trp), cytoplasmic + 12 tRNA(Met), cytoplasmic + 14 tRNA(Cys), cytoplasmic + 8 tRNA(His), cytoplasmic + 25 tRNA(Tyr), cytoplasmic + 27 tRNA(Ala), cytoplasmic + 36 tRNA(Asn), cytoplasmic + 21 tRNA(Gln), cytoplasmic + 29 tRNA(Gly), cytoplasmic + 46 tRNA(Lys), cytoplasmic + 37 tRNA(Phe), cytoplasmic + 30 tRNA(Pro), cytoplasmic + 50 tRNA(Ser), cytoplasmic + 41 tRNA(Thr), cytoplasmic + 51 tRNA(Asp), cytoplasmic + KLMA 30595 peptide + 27 s_1583 + 36 s_1591  (cytoplasm)

15173. r_KLMA_30601_peptide_translation
   1109 ATP + 2218 H2O + 1109 GTP + 28 Val-tRNA(Val) + 44 Ile-tRNA(Ile) + 57 Leu-tRNA(Leu) + 12 Trp-tRNA(Trp) + 9 Met-tRNA(Met) + 6 Cys-tRNA(Cys) + 5 His-tRNA(His) + 22 Tyr-tRNA(Tyr) + 49 Ala-tRNA(Ala) + 21 Asn-tRNA(Asn) + 12 Gln-tRNA(Gln) + 54 Gly-tRNA(Gly) + 29 Lys-tRNA(Lys) + 45 Phe-tRNA(Phe) + 19 Pro-tRNA(Pro) + 50 Ser-tRNA(Ser) + 33 Thr-tRNA(Thr) + 18 Asp-tRNA(Asp) + 17 s_0428 + 24 s_0748 -> 2218 H+ + 1109 ADP + 2218 phosphate + 1109 GDP + 28 tRNA(Val), cytoplasmic + 44 tRNA(Ile), cytoplasmic + 57 tRNA(Leu), cytoplasmic + 12 tRNA(Trp), cytoplasmic + 9 tRNA(Met), cytoplasmic + 6 tRNA(Cys), cytoplasmic + 5 tRNA(His), cytoplasmic + 22 tRNA(Tyr), cytoplasmic + 49 tRNA(Ala), cytoplasmic + 21 tRNA(Asn), cytoplasmic + 12 tRNA(Gln), cytoplasmic + 54 tRNA(Gly), cytoplasmic + 29 tRNA(Lys), cytoplasmic + 45 tRNA(Phe), cytoplasmic + 19 tRNA(Pro), cytoplasmic + 50 tRNA(Ser), cytoplasmic + 33 tRNA(Thr), cytoplasmic + 18 tRNA(Asp), cytoplasmic + KLMA 30601 peptide + 17 s_1583 + 24 s_1591  (cytoplasm)

15174. r_KLMA_30602_peptide_translation
   1417 ATP + 2834 H2O + 1417 GTP + 55 Val-tRNA(Val) + 37 Ile-tRNA(Ile) + 62 Leu-tRNA(Leu) + 11 Trp-tRNA(Trp) + 10 Met-tRNA(Met) + 7 Cys-tRNA(Cys) + 16 His-tRNA(His) + 33 Tyr-tRNA(Tyr) + 56 Ala-tRNA(Ala) + 22 Asn-tRNA(Asn) + 21 Gln-tRNA(Gln) + 48 Gly-tRNA(Gly) + 48 Lys-tRNA(Lys) + 29 Phe-tRNA(Phe) + 41 Pro-tRNA(Pro) + 48 Ser-tRNA(Ser) + 50 Thr-tRNA(Thr) + 43 Asp-tRNA(Asp) + 27 s_0428 + 44 s_0748 -> 2834 H+ + 1417 ADP + 2834 phosphate + 1417 GDP + 55 tRNA(Val), cytoplasmic + 37 tRNA(Ile), cytoplasmic + 62 tRNA(Leu), cytoplasmic + 11 tRNA(Trp), cytoplasmic + 10 tRNA(Met), cytoplasmic + 7 tRNA(Cys), cytoplasmic + 16 tRNA(His), cytoplasmic + 33 tRNA(Tyr), cytoplasmic + 56 tRNA(Ala), cytoplasmic + 22 tRNA(Asn), cytoplasmic + 21 tRNA(Gln), cytoplasmic + 48 tRNA(Gly), cytoplasmic + 48 tRNA(Lys), cytoplasmic + 29 tRNA(Phe), cytoplasmic + 41 tRNA(Pro), cytoplasmic + 48 tRNA(Ser), cytoplasmic + 50 tRNA(Thr), cytoplasmic + 43 tRNA(Asp), cytoplasmic + KLMA 30602 peptide + 27 s_1583 + 44 s_1591  (cytoplasm)

15175. r_KLMA_30607_peptide_translation
   1353 ATP + 2706 H2O + 1353 GTP + 47 Val-tRNA(Val) + 55 Ile-tRNA(Ile) + 67 Leu-tRNA(Leu) + 15 Trp-tRNA(Trp) + 19 Met-tRNA(Met) + 5 Cys-tRNA(Cys) + 13 His-tRNA(His) + 23 Tyr-tRNA(Tyr) + 35 Ala-tRNA(Ala) + 30 Asn-tRNA(Asn) + 22 Gln-tRNA(Gln) + 50 Gly-tRNA(Gly) + 31 Lys-tRNA(Lys) + 32 Phe-tRNA(Phe) + 32 Pro-tRNA(Pro) + 76 Ser-tRNA(Ser) + 36 Thr-tRNA(Thr) + 31 Asp-tRNA(Asp) + 31 s_0428 + 26 s_0748 -> 2706 H+ + 1353 ADP + 2706 phosphate + 1353 GDP + 47 tRNA(Val), cytoplasmic + 55 tRNA(Ile), cytoplasmic + 67 tRNA(Leu), cytoplasmic + 15 tRNA(Trp), cytoplasmic + 19 tRNA(Met), cytoplasmic + 5 tRNA(Cys), cytoplasmic + 13 tRNA(His), cytoplasmic + 23 tRNA(Tyr), cytoplasmic + 35 tRNA(Ala), cytoplasmic + 30 tRNA(Asn), cytoplasmic + 22 tRNA(Gln), cytoplasmic + 50 tRNA(Gly), cytoplasmic + 31 tRNA(Lys), cytoplasmic + 32 tRNA(Phe), cytoplasmic + 32 tRNA(Pro), cytoplasmic + 76 tRNA(Ser), cytoplasmic + 36 tRNA(Thr), cytoplasmic + 31 tRNA(Asp), cytoplasmic + KLMA 30607 peptide + 31 s_1583 + 26 s_1591  (cytoplasm)

15176. r_KLMA_30617_peptide_translation
   801 ATP + 1602 H2O + 801 GTP + 37 Val-tRNA(Val) + 26 Ile-tRNA(Ile) + 42 Leu-tRNA(Leu) + 9 Trp-tRNA(Trp) + 15 Met-tRNA(Met) + 9 Cys-tRNA(Cys) + 3 His-tRNA(His) + 21 Tyr-tRNA(Tyr) + 28 Ala-tRNA(Ala) + 23 Asn-tRNA(Asn) + 14 Gln-tRNA(Gln) + 34 Gly-tRNA(Gly) + 28 Lys-tRNA(Lys) + 20 Phe-tRNA(Phe) + 8 Pro-tRNA(Pro) + 26 Ser-tRNA(Ser) + 13 Thr-tRNA(Thr) + 15 Asp-tRNA(Asp) + 10 s_0428 + 19 s_0748 -> 1602 H+ + 801 ADP + 1602 phosphate + 801 GDP + 37 tRNA(Val), cytoplasmic + 26 tRNA(Ile), cytoplasmic + 42 tRNA(Leu), cytoplasmic + 9 tRNA(Trp), cytoplasmic + 15 tRNA(Met), cytoplasmic + 9 tRNA(Cys), cytoplasmic + 3 tRNA(His), cytoplasmic + 21 tRNA(Tyr), cytoplasmic + 28 tRNA(Ala), cytoplasmic + 23 tRNA(Asn), cytoplasmic + 14 tRNA(Gln), cytoplasmic + 34 tRNA(Gly), cytoplasmic + 28 tRNA(Lys), cytoplasmic + 20 tRNA(Phe), cytoplasmic + 8 tRNA(Pro), cytoplasmic + 26 tRNA(Ser), cytoplasmic + 13 tRNA(Thr), cytoplasmic + 15 tRNA(Asp), cytoplasmic + KLMA 30617 peptide + 10 s_1583 + 19 s_1591  (cytoplasm)

15177. r_KLMA_30631_peptide_translation
   805 ATP + 1610 H2O + 805 GTP + 27 Val-tRNA(Val) + 15 Ile-tRNA(Ile) + 35 Leu-tRNA(Leu) + 7 Trp-tRNA(Trp) + 8 Met-tRNA(Met) + 2 Cys-tRNA(Cys) + 5 His-tRNA(His) + 18 Tyr-tRNA(Tyr) + 37 Ala-tRNA(Ala) + 20 Asn-tRNA(Asn) + 14 Gln-tRNA(Gln) + 34 Gly-tRNA(Gly) + 28 Lys-tRNA(Lys) + 15 Phe-tRNA(Phe) + 15 Pro-tRNA(Pro) + 25 Ser-tRNA(Ser) + 25 Thr-tRNA(Thr) + 17 Asp-tRNA(Asp) + 24 s_0428 + 31 s_0748 -> 1610 H+ + 805 ADP + 1610 phosphate + 805 GDP + 27 tRNA(Val), cytoplasmic + 15 tRNA(Ile), cytoplasmic + 35 tRNA(Leu), cytoplasmic + 7 tRNA(Trp), cytoplasmic + 8 tRNA(Met), cytoplasmic + 2 tRNA(Cys), cytoplasmic + 5 tRNA(His), cytoplasmic + 18 tRNA(Tyr), cytoplasmic + 37 tRNA(Ala), cytoplasmic + 20 tRNA(Asn), cytoplasmic + 14 tRNA(Gln), cytoplasmic + 34 tRNA(Gly), cytoplasmic + 28 tRNA(Lys), cytoplasmic + 15 tRNA(Phe), cytoplasmic + 15 tRNA(Pro), cytoplasmic + 25 tRNA(Ser), cytoplasmic + 25 tRNA(Thr), cytoplasmic + 17 tRNA(Asp), cytoplasmic + KLMA 30631 peptide + 24 s_1583 + 31 s_1591  (cytoplasm)

15178. r_KLMA_30634_peptide_translation
   671 ATP + 1342 H2O + 671 GTP + 26 Val-tRNA(Val) + 24 Ile-tRNA(Ile) + 28 Leu-tRNA(Leu) + 2 Trp-tRNA(Trp) + 5 Met-tRNA(Met) + 4 His-tRNA(His) + 10 Tyr-tRNA(Tyr) + 40 Ala-tRNA(Ala) + 10 Asn-tRNA(Asn) + 11 Gln-tRNA(Gln) + 19 Gly-tRNA(Gly) + 32 Lys-tRNA(Lys) + 14 Phe-tRNA(Phe) + 10 Pro-tRNA(Pro) + 23 Ser-tRNA(Ser) + 20 Thr-tRNA(Thr) + 21 Asp-tRNA(Asp) + 8 s_0428 + 28 s_0748 -> 1342 H+ + 671 ADP + 1342 phosphate + 671 GDP + 26 tRNA(Val), cytoplasmic + 24 tRNA(Ile), cytoplasmic + 28 tRNA(Leu), cytoplasmic + 2 tRNA(Trp), cytoplasmic + 5 tRNA(Met), cytoplasmic + 4 tRNA(His), cytoplasmic + 10 tRNA(Tyr), cytoplasmic + 40 tRNA(Ala), cytoplasmic + 10 tRNA(Asn), cytoplasmic + 11 tRNA(Gln), cytoplasmic + 19 tRNA(Gly), cytoplasmic + 32 tRNA(Lys), cytoplasmic + 14 tRNA(Phe), cytoplasmic + 10 tRNA(Pro), cytoplasmic + 23 tRNA(Ser), cytoplasmic + 20 tRNA(Thr), cytoplasmic + 21 tRNA(Asp), cytoplasmic + KLMA 30634 peptide + 8 s_1583 + 28 s_1591  (cytoplasm)

15179. r_KLMA_30640_peptide_translation
   749 ATP + 1498 H2O + 749 GTP + 26 Val-tRNA(Val) + 17 Ile-tRNA(Ile) + 35 Leu-tRNA(Leu) + 7 Trp-tRNA(Trp) + 3 Met-tRNA(Met) + 7 Cys-tRNA(Cys) + 11 His-tRNA(His) + 18 Tyr-tRNA(Tyr) + 29 Ala-tRNA(Ala) + 18 Asn-tRNA(Asn) + 8 Gln-tRNA(Gln) + 37 Gly-tRNA(Gly) + 28 Lys-tRNA(Lys) + 13 Phe-tRNA(Phe) + 20 Pro-tRNA(Pro) + 28 Ser-tRNA(Ser) + 18 Thr-tRNA(Thr) + 23 Asp-tRNA(Asp) + 13 s_0428 + 15 s_0748 -> 1498 H+ + 749 ADP + 1498 phosphate + 749 GDP + 26 tRNA(Val), cytoplasmic + 17 tRNA(Ile), cytoplasmic + 35 tRNA(Leu), cytoplasmic + 7 tRNA(Trp), cytoplasmic + 3 tRNA(Met), cytoplasmic + 7 tRNA(Cys), cytoplasmic + 11 tRNA(His), cytoplasmic + 18 tRNA(Tyr), cytoplasmic + 29 tRNA(Ala), cytoplasmic + 18 tRNA(Asn), cytoplasmic + 8 tRNA(Gln), cytoplasmic + 37 tRNA(Gly), cytoplasmic + 28 tRNA(Lys), cytoplasmic + 13 tRNA(Phe), cytoplasmic + 20 tRNA(Pro), cytoplasmic + 28 tRNA(Ser), cytoplasmic + 18 tRNA(Thr), cytoplasmic + 23 tRNA(Asp), cytoplasmic + KLMA 30640 peptide + 13 s_1583 + 15 s_1591  (cytoplasm)

15180. r_KLMA_30641_peptide_translation
   583 ATP + 1166 H2O + 583 GTP + 19 Val-tRNA(Val) + 24 Ile-tRNA(Ile) + 24 Leu-tRNA(Leu) + 2 Trp-tRNA(Trp) + 6 Met-tRNA(Met) + 3 Cys-tRNA(Cys) + 6 His-tRNA(His) + 10 Tyr-tRNA(Tyr) + 28 Ala-tRNA(Ala) + 14 Asn-tRNA(Asn) + 5 Gln-tRNA(Gln) + 17 Gly-tRNA(Gly) + 20 Lys-tRNA(Lys) + 14 Phe-tRNA(Phe) + 17 Pro-tRNA(Pro) + 20 Ser-tRNA(Ser) + 15 Thr-tRNA(Thr) + 12 Asp-tRNA(Asp) + 12 s_0428 + 23 s_0748 -> 1166 H+ + 583 ADP + 1166 phosphate + 583 GDP + 19 tRNA(Val), cytoplasmic + 24 tRNA(Ile), cytoplasmic + 24 tRNA(Leu), cytoplasmic + 2 tRNA(Trp), cytoplasmic + 6 tRNA(Met), cytoplasmic + 3 tRNA(Cys), cytoplasmic + 6 tRNA(His), cytoplasmic + 10 tRNA(Tyr), cytoplasmic + 28 tRNA(Ala), cytoplasmic + 14 tRNA(Asn), cytoplasmic + 5 tRNA(Gln), cytoplasmic + 17 tRNA(Gly), cytoplasmic + 20 tRNA(Lys), cytoplasmic + 14 tRNA(Phe), cytoplasmic + 17 tRNA(Pro), cytoplasmic + 20 tRNA(Ser), cytoplasmic + 15 tRNA(Thr), cytoplasmic + 12 tRNA(Asp), cytoplasmic + KLMA 30641 peptide + 12 s_1583 + 23 s_1591  (cytoplasm)

15181. r_KLMA_30643_peptide_translation
   847 ATP + 1694 H2O + 847 GTP + 24 Val-tRNA(Val) + 35 Ile-tRNA(Ile) + 40 Leu-tRNA(Leu) + 5 Trp-tRNA(Trp) + 8 Met-tRNA(Met) + 7 Cys-tRNA(Cys) + 4 His-tRNA(His) + 15 Tyr-tRNA(Tyr) + 23 Ala-tRNA(Ala) + 14 Asn-tRNA(Asn) + 21 Gln-tRNA(Gln) + 29 Gly-tRNA(Gly) + 29 Lys-tRNA(Lys) + 21 Phe-tRNA(Phe) + 17 Pro-tRNA(Pro) + 29 Ser-tRNA(Ser) + 17 Thr-tRNA(Thr) + 27 Asp-tRNA(Asp) + 22 s_0428 + 36 s_0748 -> 1694 H+ + 847 ADP + 1694 phosphate + 847 GDP + 24 tRNA(Val), cytoplasmic + 35 tRNA(Ile), cytoplasmic + 40 tRNA(Leu), cytoplasmic + 5 tRNA(Trp), cytoplasmic + 8 tRNA(Met), cytoplasmic + 7 tRNA(Cys), cytoplasmic + 4 tRNA(His), cytoplasmic + 15 tRNA(Tyr), cytoplasmic + 23 tRNA(Ala), cytoplasmic + 14 tRNA(Asn), cytoplasmic + 21 tRNA(Gln), cytoplasmic + 29 tRNA(Gly), cytoplasmic + 29 tRNA(Lys), cytoplasmic + 21 tRNA(Phe), cytoplasmic + 17 tRNA(Pro), cytoplasmic + 29 tRNA(Ser), cytoplasmic + 17 tRNA(Thr), cytoplasmic + 27 tRNA(Asp), cytoplasmic + KLMA 30643 peptide + 22 s_1583 + 36 s_1591  (cytoplasm)

15182. r_KLMA_30650_peptide_translation
   433 ATP + 866 H2O + 433 GTP + 13 Val-tRNA(Val) + 18 Ile-tRNA(Ile) + 25 Leu-tRNA(Leu) + 2 Trp-tRNA(Trp) + 4 Met-tRNA(Met) + 4 Cys-tRNA(Cys) + 5 His-tRNA(His) + 5 Tyr-tRNA(Tyr) + 21 Ala-tRNA(Ala) + 7 Asn-tRNA(Asn) + 7 Gln-tRNA(Gln) + 13 Gly-tRNA(Gly) + 18 Lys-tRNA(Lys) + 3 Phe-tRNA(Phe) + 11 Pro-tRNA(Pro) + 13 Ser-tRNA(Ser) + 10 Thr-tRNA(Thr) + 12 Asp-tRNA(Asp) + 8 s_0428 + 17 s_0748 -> 866 H+ + 433 ADP + 866 phosphate + 433 GDP + 13 tRNA(Val), cytoplasmic + 18 tRNA(Ile), cytoplasmic + 25 tRNA(Leu), cytoplasmic + 2 tRNA(Trp), cytoplasmic + 4 tRNA(Met), cytoplasmic + 4 tRNA(Cys), cytoplasmic + 5 tRNA(His), cytoplasmic + 5 tRNA(Tyr), cytoplasmic + 21 tRNA(Ala), cytoplasmic + 7 tRNA(Asn), cytoplasmic + 7 tRNA(Gln), cytoplasmic + 13 tRNA(Gly), cytoplasmic + 18 tRNA(Lys), cytoplasmic + 3 tRNA(Phe), cytoplasmic + 11 tRNA(Pro), cytoplasmic + 13 tRNA(Ser), cytoplasmic + 10 tRNA(Thr), cytoplasmic + 12 tRNA(Asp), cytoplasmic + KLMA 30650 peptide + 8 s_1583 + 17 s_1591  (cytoplasm)

15183. r_KLMA_30654_peptide_translation
   1335 ATP + 2670 H2O + 1335 GTP + 37 Val-tRNA(Val) + 31 Ile-tRNA(Ile) + 57 Leu-tRNA(Leu) + 10 Trp-tRNA(Trp) + 15 Met-tRNA(Met) + 6 Cys-tRNA(Cys) + 17 His-tRNA(His) + 39 Tyr-tRNA(Tyr) + 47 Ala-tRNA(Ala) + 34 Asn-tRNA(Asn) + 41 Gln-tRNA(Gln) + 28 Gly-tRNA(Gly) + 40 Lys-tRNA(Lys) + 38 Phe-tRNA(Phe) + 30 Pro-tRNA(Pro) + 62 Ser-tRNA(Ser) + 38 Thr-tRNA(Thr) + 34 Asp-tRNA(Asp) + 26 s_0428 + 37 s_0748 -> 2670 H+ + 1335 ADP + 2670 phosphate + 1335 GDP + 37 tRNA(Val), cytoplasmic + 31 tRNA(Ile), cytoplasmic + 57 tRNA(Leu), cytoplasmic + 10 tRNA(Trp), cytoplasmic + 15 tRNA(Met), cytoplasmic + 6 tRNA(Cys), cytoplasmic + 17 tRNA(His), cytoplasmic + 39 tRNA(Tyr), cytoplasmic + 47 tRNA(Ala), cytoplasmic + 34 tRNA(Asn), cytoplasmic + 41 tRNA(Gln), cytoplasmic + 28 tRNA(Gly), cytoplasmic + 40 tRNA(Lys), cytoplasmic + 38 tRNA(Phe), cytoplasmic + 30 tRNA(Pro), cytoplasmic + 62 tRNA(Ser), cytoplasmic + 38 tRNA(Thr), cytoplasmic + 34 tRNA(Asp), cytoplasmic + KLMA 30654 peptide + 26 s_1583 + 37 s_1591  (cytoplasm)

15184. r_KLMA_30671_peptide_translation
   753 ATP + 1506 H2O + 753 GTP + 24 Val-tRNA(Val) + 13 Ile-tRNA(Ile) + 26 Leu-tRNA(Leu) + 5 Trp-tRNA(Trp) + 11 Met-tRNA(Met) + 3 Cys-tRNA(Cys) + 11 His-tRNA(His) + 20 Tyr-tRNA(Tyr) + 36 Ala-tRNA(Ala) + 14 Asn-tRNA(Asn) + 8 Gln-tRNA(Gln) + 29 Gly-tRNA(Gly) + 27 Lys-tRNA(Lys) + 19 Phe-tRNA(Phe) + 12 Pro-tRNA(Pro) + 26 Ser-tRNA(Ser) + 19 Thr-tRNA(Thr) + 23 Asp-tRNA(Asp) + 17 s_0428 + 33 s_0748 -> 1506 H+ + 753 ADP + 1506 phosphate + 753 GDP + 24 tRNA(Val), cytoplasmic + 13 tRNA(Ile), cytoplasmic + 26 tRNA(Leu), cytoplasmic + 5 tRNA(Trp), cytoplasmic + 11 tRNA(Met), cytoplasmic + 3 tRNA(Cys), cytoplasmic + 11 tRNA(His), cytoplasmic + 20 tRNA(Tyr), cytoplasmic + 36 tRNA(Ala), cytoplasmic + 14 tRNA(Asn), cytoplasmic + 8 tRNA(Gln), cytoplasmic + 29 tRNA(Gly), cytoplasmic + 27 tRNA(Lys), cytoplasmic + 19 tRNA(Phe), cytoplasmic + 12 tRNA(Pro), cytoplasmic + 26 tRNA(Ser), cytoplasmic + 19 tRNA(Thr), cytoplasmic + 23 tRNA(Asp), cytoplasmic + KLMA 30671 peptide + 17 s_1583 + 33 s_1591  (cytoplasm)

15185. r_KLMA_30672_peptide_translation
   1189 ATP + 2378 H2O + 1189 GTP + 30 Val-tRNA(Val) + 44 Ile-tRNA(Ile) + 50 Leu-tRNA(Leu) + 12 Trp-tRNA(Trp) + 16 Met-tRNA(Met) + 7 Cys-tRNA(Cys) + 9 His-tRNA(His) + 25 Tyr-tRNA(Tyr) + 50 Ala-tRNA(Ala) + 25 Asn-tRNA(Asn) + 11 Gln-tRNA(Gln) + 51 Gly-tRNA(Gly) + 32 Lys-tRNA(Lys) + 46 Phe-tRNA(Phe) + 20 Pro-tRNA(Pro) + 61 Ser-tRNA(Ser) + 32 Thr-tRNA(Thr) + 28 Asp-tRNA(Asp) + 22 s_0428 + 23 s_0748 -> 2378 H+ + 1189 ADP + 2378 phosphate + 1189 GDP + 30 tRNA(Val), cytoplasmic + 44 tRNA(Ile), cytoplasmic + 50 tRNA(Leu), cytoplasmic + 12 tRNA(Trp), cytoplasmic + 16 tRNA(Met), cytoplasmic + 7 tRNA(Cys), cytoplasmic + 9 tRNA(His), cytoplasmic + 25 tRNA(Tyr), cytoplasmic + 50 tRNA(Ala), cytoplasmic + 25 tRNA(Asn), cytoplasmic + 11 tRNA(Gln), cytoplasmic + 51 tRNA(Gly), cytoplasmic + 32 tRNA(Lys), cytoplasmic + 46 tRNA(Phe), cytoplasmic + 20 tRNA(Pro), cytoplasmic + 61 tRNA(Ser), cytoplasmic + 32 tRNA(Thr), cytoplasmic + 28 tRNA(Asp), cytoplasmic + KLMA 30672 peptide + 22 s_1583 + 23 s_1591  (cytoplasm)